Glycerolipid metabolism in Mycobacterium intracellulare (strain ATCC 13950 / DSM 43223 / JCM 6384 / NCTC 13025 / 3600)
Subsystem of Path2Models BMID000000142432, a genome-scale metabolic model of Mycobacterium intracellulare (strain ATCC 13950 / DSM 43223 / JCM 6384 / NCTC 13025 / 3600). It holds 5 reactions and 5 genes.
The model assigns no subsystems; reactions are grouped by the KEGG pathway of their KEGG reaction, so a group may be only a fragment of its pathway. Arrows are two-way because the pipeline did not curate directions.

1. ATP:(R)-glycerate 3-phosphotransferase, EC 2.7.1.31
   H(+) + 3-phospho-D-glycerate + ADP <=> D-glycerate + ATP  (intracellular)
   Genes: OCU_RS35985 [OCU_22550]
   KEGG R01514

2. acyl-CoA:1-acyl-sn-glycerol-3-phosphate 2-O-acyltransferase, EC 2.3.1.51
   a 1,2-diacylglycerol-3-phosphate + CoA <=> 1-acyl-sn-glycerol 3-phosphate + acyl-CoA  (intracellular)
   Genes: OCU_RS36100 [OCU_22800]
   KEGG R02241

3. acyl-CoA:sn-glycerol-3-phosphate 1-O-acyltransferase, EC 2.3.1.15
   CoA + 1-acyl-sn-glycerol 3-phosphate <=> acyl-CoA + sn-glycerol 3-phosphate(2-)  (intracellular)
   Genes: OCU_RS33670 [OCU_17710] or OCU_RS39820 [OCU_30560]
   KEGG R00851

4. ATP:glycerol 3-phosphotransferase, EC 2.7.1.30
   H(+) + sn-glycerol 3-phosphate(2-) + ADP <=> ATP + alditol  (intracellular)
   Genes: glpK [OCU_03660]
   KEGG R00847

5. sn-glycerol-3-phosphate phosphohydrolase, EC 3.1.3.21
   H2O + sn-glycerol 3-phosphate(2-) <=> alditol + phosphate  (intracellular)
   Genes: glpK [OCU_03660]
   KEGG R00841

Genes: OCU_RS35985, OCU_RS36100, OCU_RS33670, OCU_RS39820, glpK